Fatty acid metabolism - Erysipelothrix sp. Poltava
KEGG pathway erv01212
Organism: Erysipelothrix sp. Poltava (Prokaryotes > Bacteria > other Bacillota > Erysipelothrix)
Genes are placed on KEGG's reference pathway by orthology. The organism may not use every step.
Only part of this genome's gene assignments is listed here.
Class: Pathway map

## Reactions
3-Oxohexanoyl-CoA <=> Butanoyl-CoA + Acetyl-CoA. Acetyl-CoA + Butanoyl-CoA <=> CoA + 3-Oxohexanoyl-CoA (R01177, EC 2.3.1.9). Catalysed by acetyl-CoA C-acetyltransferase: MX850_07455.
Acetoacetyl-CoA <=> Acetyl-CoA. 2 Acetyl-CoA <=> CoA + Acetoacetyl-CoA (R00238, EC 2.3.1.9). Catalysed by acetyl-CoA C-acetyltransferase: MX850_07455.
